# Sulfur cycle - Quatrionicoccus australiensis
KEGG pathway qau01320
Organism: Quatrionicoccus australiensis (Prokaryotes > Bacteria > Betaproteobacteria > Quatrionicoccus)
Genes are placed on KEGG's reference pathway by orthology. The organism may not use every step.
Class: Pathway map

[Assimilatory sulfate reduction, sulfate => H2S (module M00176, partly present)]
(1) Sulfate => Adenylyl sulfate. ATP + Sulfate <=> Diphosphate + Adenylyl sulfate (R00529, EC 2.7.7.4). Catalysed by sulfate adenylyltransferase subunit 1: cysN (KI612_07325); sulfate adenylyltransferase subunit 2: cysD (KI612_07330).
(2) Adenylyl sulfate => 3'-Phosphoadenylyl sulfate. Reaction R00509. No gene is listed for this step.
(3) 3'-Phosphoadenylyl sulfate => Sulfite. Thioredoxin + 3'-Phosphoadenylyl sulfate <=> Thioredoxin disulfide + Sulfite + Adenosine 3',5'-bisphosphate (R02021, EC 1.8.4.8). Catalysed by phosphoadenosine phosphosulfate reductase: KI612_07360.
(4) Sulfite => Hydrogen sulfide. Hydrogen sulfide + 3 NADP+ + 3 H2O <=> Sulfite + 3 NADPH + 3 H+ (R00858, EC 1.8.1.2). Catalysed by sulfite reductase (NADPH) flavoprotein alpha-component: KI612_03425; sulfite reductase (NADPH) hemoprotein beta-component: KI612_07370.

[Further reactions]
* Thiosulfate => Tetrathionate. 2 Thiosulfate + 2 Ferricytochrome c <=> Tetrathionate + 2 Ferrocytochrome c (R00029, EC 1.8.2.2). Catalysed by thiosulfate dehydrogenase: KI612_07695.
* Thiosulfate => Sulfate. Thiosulfate + 5 H2O + 8 Ferricytochrome c <=> 2 Sulfate + 8 Ferrocytochrome c + 10 H+ (R10151). Catalysed by L-cysteine S-thiosulfotransferase: soxA (KI612_14920); L-cysteine S-thiosulfotransferase: soxX (KI612_14915); S-sulfosulfanyl-L-cysteine sulfohydrolase: soxB (KI612_14910); sulfane dehydrogenase subunit SoxC: soxC (KI612_14940); sulfur-oxidizing protein SoxY: soxY (KI612_06115), soxY (KI612_14930), KI612_15320; sulfur-oxidizing protein SoxZ: soxZ (KI612_06110), soxZ (KI612_14925); S-disulfanyl-L-cysteine oxidoreductase SoxD: KI612_14935.
* Hydrogen sulfide => Sulfur. Hydrogen sulfide + 2 Ferricytochrome c <=> Sulfur + 2 Ferrocytochrome c + 2 H+ (R09499, EC 1.8.2.3). Catalysed by sulfide dehydrogenase [flavocytochrome c] flavoprotein chain: KI612_14955; cytochrome subunit of sulfide dehydrogenase: KI612_14950.
* Hydrogen sulfide => L-Cysteine. O-Acetyl-L-serine + Hydrogen sulfide <=> L-Cysteine + Acetate (R00897, EC 2.5.1.47). Catalysed by cysteine synthase: cysK (KI612_19480).

[Modules complete in this genome]
* Cysteine biosynthesis, serine => cysteine (M00021)
* Sulfur oxidation, SOX system, thiosulfate => sulfate (M00595)
* Sulfide oxidation, sulfide => sulfur (M00985)
